AGORA2 Campylobacter jejuni subsp jejuni H22082: Pyrimidine synthesis
Organism: Campylobacter jejuni subsp jejuni H22082
9 reactions and 12 genes.

1. Carbamoyl-Phosphate Synthase (Glutamine-Hydrolysing), EC 6.3.5.5
   2 ATP + L-glutamine + H2O + Bicarbonate -> 2 ADP + Carbamoyl phosphate + L-glutamate + 2 H+ + phosphate  (cytosol)
   Genes: 885274.3.153_1.peg or 885274.3.527_4.peg
   Rhea 18636; KEGG R00575; MetaNetX MNXR96485

2. aspartate carbamoyltransferase, EC 2.1.3.2
   L-aspartate + Carbamoyl phosphate -> N-Carbamoyl-L-aspartate + H+ + phosphate  (cytosol)
   Genes: 885274.3.1237_5.peg
   Rhea 20016; KEGG R01397; MetaNetX MNXR96080

3. Dihydroorotase, EC 3.5.2.3
   (S)-dihydroorotate + H2O <-> N-Carbamoyl-L-aspartate + H+  (cytosol)
   Genes: 885274.3.1279_6.peg
   Rhea 24299; KEGG R01993; MetaNetX MNXR97428

4. CTP Synthase (Glutamine), EC 6.3.4.2
   ATP + L-glutamine + H2O + UTP -> ADP + CTP + L-glutamate + 2 H+ + phosphate  (cytosol)
   Genes: 885274.3.922_19.peg
   Rhea 26429; KEGG R00573; MetaNetX MNXR96945

5. dihydoorotic acid dehydrogenase (quinone8), EC 1.3.5.2
   (S)-dihydroorotate + Ubiquinone-8 -> Orotate + Ubiquinol-8  (cytosol)
   Genes: 885274.3.1558_7.peg
   MetaNetX MNXR68704

6. Orotidine-5-phosphate pyrophosphate phosphoribosyltransferase, EC 2.4.2.10
   Orotate + 5-Phospho-alpha-D-ribose 1-diphosphate -> Orotidine 5-phosphate + Diphosphate  (cytosol)
   Genes: 885274.3.1305_13.peg
   MetaNetX MNXR69599

7. Orotidine-5-Phosphate Decarboxylase, EC 4.1.1.23
   H+ + Orotidine 5-phosphate -> CO2 + UMP  (cytosol)
   Genes: 885274.3.51_14.peg
   Rhea 11599; KEGG R00965; MetaNetX MNXR102190

8. dihydroorotic acid (menaquinone-8), EC 1.3.5.2
   (S)-dihydroorotate + Menaquinone 8 -> Menaquinol 8 + Orotate  (cytosol)
   Genes: 885274.3.1558_7.peg
   MetaNetX MNXR26702

9. yUMP synthetase, EC 4.2.1.70
   alpha-D-Ribose 5-phosphate + uracil <-> H2O + Pseudouridine 5-phosphate  (cytosol)
   Genes: (CJJH22082_RS0106365 and CJJH22082_RS0104995) or (unknown gene and WP_002853086.1 and unknown genes and CJJH22082_RS0103625 and unknown gene)
   MetaNetX MNXR70083

Genes: 885274.3.1237_5.peg, 885274.3.153_1.peg, 885274.3.527_4.peg, 885274.3.922_19.peg, 885274.3.1558_7.peg, 885274.3.1279_6.peg, 885274.3.51_14.peg, 885274.3.1305_13.peg, CJJH22082_RS0106365, CJJH22082_RS0104995, WP_002853086.1, CJJH22082_RS0103625